AGORA2 Burkholderia cenocepacia AU 1054: Lipopolysaccharide biosynthesis
Organism: Burkholderia cenocepacia AU 1054
30 reactions and 34 genes.

1. 3-deoxy-D-manno-octulosonic-acid 8-phosphate synthease, reversible, EC 2.5.1.55
   D-Arabinose 5-phosphate + H2O + Phosphoenolpyruvate ⇌ 3-Deoxy-D-manno-octulosonate 8-phosphate + phosphate  (cytosol)
   Genes: BCEN_RS29460

2. 3-deoxy-manno-octulosonate-8-phosphatase, EC 3.1.3.45
   H2O + 3-Deoxy-D-manno-octulosonate 8-phosphate → 3-Deoxy-D-manno-2-octulosonate + phosphate  (cytosol)
   Genes: WP_011546236.1 or BCEN_RS10815

3. 3-deoxy-manno-octulosonate cytidylyltransferase, EC 2.7.7.38
   CTP + 3-Deoxy-D-manno-2-octulosonate → CMP-3-deoxy-D-manno-octulosonate + Diphosphate  (cytosol)
   Genes: (BCEN_RS09635 or kdsB [WP_011546043.1]) or (WP_011545154.1 or WP_006478495.1 or BCEN_RS29965 or BCEN_RS04390)

4. 3-deoxy-D-manno-octulosonic acid transferase, EC 2.4.99.13
   CMP-3-deoxy-D-manno-octulosonate + KDO-lipid IV(A) ⇌ CMP + H+ + KDO(2)-lipid IV(A)  (cytosol)

5. Endotoxin Synthesis (lauroyl transferase), EC 2.3.1.-
   Dodecanoyl-ACP (n-C12:0ACP) + KDO(2)-lipid IV(A) → acyl carrier protein + KDO(2)-lipid IV(A) with laurate  (cytosol)
   Genes: BCEN_RS12280

6. Endotoxin Synthesis (myristoyl transferase), EC 2.3.1.-
   KDO(2)-lipid IV(A) with laurate + Myristoyl-ACP (n-C14:0ACP) → acyl carrier protein + KDO(2)-lipid (A)  (cytosol)

7. heptosyltransferase I (LPS core synthesis), EC 2.4.1.-
   ADP-L-glycero-D-manno-heptose + KDO(2)-lipid (A) → ADP + H+ + heptosyl-kdo2-lipidA  (cytosol)
   Genes: BCEN_RS02025 or WP_006476631.1 or WP_041489166.1 or BCEN_RS02495

8. heptosyltransferase II (LPS core synthesis), EC 2.4.1.-
   ADP-L-glycero-D-manno-heptose + heptosyl-kdo2-lipidA → ADP + H+ + heptosyl-heptosyl-kdo2-lipidA  (cytosol)
   Genes: BCEN_RS06835 or BCEN_RS08455 or BCEN_RS06820 or BCEN_RS10060

9. LPS heptose kinase I (LPS core synthesis), EC 2.7.1.166
   ATP + heptosyl-heptosyl-kdo2-lipidA → ADP + H+ + phospho-heptosyl-heptosyl-kdo2-lipidA  (cytosol)

10. heptosyltransferase III (LPS core synthesis), EC 2.4.1.-
   ADP-L-glycero-D-manno-heptose + phospho-heptosyl-heptosyl-kdo2-lipidA → ADP + H+ + heptosyl-phospho-heptosyl-heptosyl-kdo2-lipidA  (cytosol)

11. LPS heptose kinase II (LPS core synthesis), EC 2.7.1.167
   ATP + heptosyl-phospho-heptosyl-heptosyl-kdo2-lipidA → ADP + H+ + phospho-heptosyl-phospho-heptosyl-heptosyl-kdo2-lipidA  (cytosol)

12. 3-deoxy-D-manno-octulosonic acid transferase III (LPS core biosynthesis), EC 2.4.99.12
   CMP-3-deoxy-D-manno-octulosonate + phospho-heptosyl-phospho-heptosyl-heptosyl-kdo2-lipidA → CMP + H+ + kdo-phospho-heptosyl-phospho-heptosyl-heptosyl-kdo2-lipidA  (cytosol)

13. rhamnosyltransferase I (LPS core biosynthesis), EC 2.4.1.-
   dTDP-L-rhamnose + kdo-phospho-heptosyl-phospho-heptosyl-heptosyl-kdo2-lipidA → dTDP + H+ + inner core oligosaccharide lipid A (E coli)  (cytosol)

14. glucosyltransferase I (LPS core synthesis), EC 2.4.1.-
   inner core oligosaccharide lipid A (E coli) + UDPglucose → glucosyl-inner core oligosaccharide lipid A + H+ + UDP  (cytosol)

15. galactosyltransferase I (LPS core synthesis), EC 2.4.1.-
   glucosyl-inner core oligosaccharide lipid A + UDPglucose → galactosyl-glucosyl-inner core oligosaccharide lipid A + H+ + UDP  (cytosol)

16. glucosyltransferase II (LPS core synthesis), EC 2.4.1.-
   galactosyl-glucosyl-inner core oligosaccharide lipid A + UDPglucose → glucosyl-galactosyl-glucosyl-inner core oligosaccharide lipid A + H+ + UDP  (cytosol)

17. glucosyltransferase III (LPS core synthesis), EC 2.4.1.-
   glucosyl-galactosyl-glucosyl-inner core oligosaccharide lipid A + UDPglucose → glucosyl-glucosyl-galactosyl-glucosyl-inner core oligosaccharide lipid A + H+ + UDP  (cytosol)

18. heptosyltransferase IV (LPS core synthesis), EC 2.4.1.56
   ADP-L-glycero-D-manno-heptose + glucosyl-glucosyl-galactosyl-glucosyl-inner core oligosaccharide lipid A → ADP + core oligosaccharide lipid A + H+  (cytosol)

19. 3-deoxy-D-manno-octulosonic acid transferase, EC 2.4.99.12
   CMP-3-deoxy-D-manno-octulosonate + 2,3,23-Tetrakis(beta-hydroxymyristoyl)-D-glucosaminyl-1,6-beta-D-glucosamine 1,4-bisphosphate → CMP + H+ + KDO-lipid IV(A)  (cytosol)

20. sedoheptulose 7-phosphate isomerase (reversible), EC 5.3.1.-
   Sedoheptulose 7-phosphate ⇌ D-Glycero-D-manno-heptose 7-phosphate  (cytosol)

21. D-glycero-D-manno-heptose 7-phosphate kinase, EC 2.7.1.167, 2.7.7.70
   ATP + D-Glycero-D-manno-heptose 7-phosphate → ADP + D-Glycero-D-manno-heptose 1,7-bisphosphate + H+  (cytosol)

22. D-glycero-D-manno-heptose 1,7-bisphosphate phosphatase, EC 3.1.3.82, 3.1.3.83
   D-Glycero-D-manno-heptose 1,7-bisphosphate + H2O → D-Glycero-D-manno-heptose 1-phosphate + phosphate  (cytosol)
   Genes: BCEN_RS06840 or WP_011544965.1

23. D-glycero-D-manno-hepose 1-phosphate adenyltransferase, EC 2.7.1.167, 2.7.7.70
   ATP + D-Glycero-D-manno-heptose 1-phosphate + H+ → ADP-D-glycero-D-manno-heptose + Diphosphate  (cytosol)

24. ADP-D-glycero-D-manno-heptose epimerase, EC 5.1.3.20
   ADP-D-glycero-D-manno-heptose → ADP-L-glycero-D-manno-heptose  (cytosol)
   Genes: BCEN_RS02835

25. dTDP-4-dehydrorhamnose reductase, reversible, EC 1.1.1.133
   dTDP-4-dehydro-6-deoxy-L-mannose(2-) + H+ + NADPH ⇌ dTDP-L-rhamnose + NADP+  (cytosol)
   Genes: (BCEN_RS31745 or BCEN_RS01920 or BCEN_RS28360) or (BCEN_RS31745 or BCEN_RS01920 or BCEN_RS28360)

26. UDP-3-O-acetylglucosamine deacetylase, EC 3.5.1.108
   H2O + UDP-3-O-(3-hydroxytetradecanoyl)-N-acetylglucosamine → Acetate + UDP-3-O-(3-hydroxytetradecanoyl)-D-glucosamine  (cytosol)
   Genes: BCEN_RS00420 or BCEN_RS01475 or lpxC [WP_011544505.1]

27. UDP-3-O-(3-hydroxymyristoyl)glucosamine acyltransferase, EC 2.3.1.191
   (R)-3-Hydroxytetradecanoyl-[acyl-carrier protein] + UDP-3-O-(3-hydroxytetradecanoyl)-D-glucosamine → acyl carrier protein + H+ + UDP-2,3-bis(3-hydroxytetradecanoyl)glucosamine  (cytosol)
   Genes: BCEN_RS29990

28. Lipid A disaccaride synthase, EC 2.4.1.182
   2,3-Bis(3-hydroxytetradecanoyl)-beta-D-glucosaminyl 1-phosphate + UDP-2,3-bis(3-hydroxytetradecanoyl)glucosamine → H+ + Lipid A Disaccharide + UDP  (cytosol)
   Genes: BCEN_RS30005 or WP_011549546.1

29. Tetraacyldisaccharide 4kinase, EC 2.7.1.130
   ATP + Lipid A Disaccharide → ADP + H+ + 2,3,23-Tetrakis(beta-hydroxymyristoyl)-D-glucosaminyl-1,6-beta-D-glucosamine 1,4-bisphosphate  (cytosol)
   Genes: WP_011546042.1 or BCEN_RS09625

30. UDP-sugar hydrolase, EC 3.6.1.45
   H2O + UDP-2,3-bis(3-hydroxytetradecanoyl)glucosamine → 2 H+ + 2,3-Bis(3-hydroxytetradecanoyl)-beta-D-glucosaminyl 1-phosphate + UMP  (cytosol)
   Genes: BCEN_RS29585 or WP_006478427.1

Genes: BCEN_RS02835, BCEN_RS12280, BCEN_RS06840, WP_011544965.1, BCEN_RS02025, WP_006476631.1, WP_041489166.1, BCEN_RS02495, BCEN_RS06835, BCEN_RS08455, BCEN_RS06820, BCEN_RS10060, BCEN_RS09635, kdsB, WP_011545154.1, WP_006478495.1, BCEN_RS29965, BCEN_RS04390, WP_011546236.1, BCEN_RS10815, BCEN_RS29460, BCEN_RS30005, WP_011549546.1, BCEN_RS31745, BCEN_RS01920, BCEN_RS28360, WP_011546042.1, BCEN_RS09625, BCEN_RS29990, BCEN_RS00420, BCEN_RS01475, lpxC, BCEN_RS29585, WP_006478427.1